Cardiolipin Biosynthesis CL(i-12:0/i-17:0/i-14:0/i-12:0) (SMP0052828, PW053736)

Organism: Homo sapiens
Category: Disease

Summary:
Cardiolipin (CL) is an important component of the inner mitochondrial membrane where it constitutes about 20% of the total lipid composition. It is essential for the optimal function of numerous enzymes that are involved in mitochondrial energy metabolism. (Wikipedia) Cardiolipin biosynthesis occurs mainly in the mitochondria, but there also exists an alternative synthesis route for CDP-diacylglycerol that takes place in the endoplasmic reticulum. This second route may supplement this pathway. All membrane-localized enzymes are coloured dark green in the image. First, dihydroxyacetone phosphate (or glycerone phosphate) from glycolysis is used by the cytosolic enzyme glycerol-3-phosphate dehydrogenase [NAD(+)] to synthesize sn-glycerol 3-phosphate. Second, the mitochondrial outer membrane enzyme glycerol-3-phosphate acyltransferase esterifies an acyl-group to the sn-1 position of sn-glycerol 3-phosphate to form 1-acyl-sn-glycerol 3-phosphate (lysophosphatidic acid or LPA). Third, the enzyme 1-acyl-sn-glycerol-3-phosphate acyltransferase converts LPA into phosphatidic acid (PA or 1,2-diacyl-sn-glycerol 3-phosphate) by esterifying an acyl-group to the sn-2 position of the glycerol backbone. PA is then transferred to the inner mitochondrial membrane to continue cardiolipin synthesis. Fourth, magnesium-dependent phosphatidate cytidylyltransferase catalyzes the conversion of PA into CDP-diacylglycerol. Fifth, CDP-diacylglycerol--glycerol-3-phosphate 3-phosphatidyltransferase synthesizes phosphatidylglycerophosphate (PGP). Sixth, phosphatidylglycerophosphatase and protein-tyrosine phosphatase dephosphorylates PGP to form phosphatidylglycerol (PG). Last, cardiolipin synthase catalyzes the synthesis of cardiolipin by transferring a phosphatidyl group from a second CDP-diacylglycerol to PG. It requires a divalent metal cation cofactor. Newly synthesized cardiolipins undergo remodeling, a process carried out by the enzyme tafazzin. A mutated tafazzin gene disrupts this post-synthetic remodeling and causes Barth syndrome (BTHS), an X-linked human disease (PMID: 16973164). BTHS patients seem to lack acyl specificity and consequently, many potential cardiolipin species can exist (PMID: 16226238).

Proteins:
Phosphatidate cytidylyltransferase 2 (CDS2, O95674); Cardiolipin synthase (CRLS1, Q9UJA2); CDP-diacylglycerol--glycerol-3-phosphate 3-phosphatidyltransferase, mitochondrial (PGS1, Q32NB8); Glycerol-3-phosphate acyltransferase 1, mitochondrial (GPAM, Q9HCL2); Glycerol-3-phosphate dehydrogenase [NAD(+)], cytoplasmic (GPD1, P21695); Phosphatidylglycerophosphatase and protein-tyrosine phosphatase 1 (PTPMT1, Q8WUK0); 1-acyl-sn-glycerol-3-phosphate acyltransferase epsilon (AGPAT5, Q9NUQ2)

Metabolites:
CDP-DG(i-12:0/i-17:0); CDP-DG(i-14:0/i-12:0); CL(i-12:0/i-17:0/i-14:0/i-12:0); Coenzyme A; Cytidine monophosphate; Cytidine triphosphate; Dihydroxyacetone phosphate; Glycerol 3-phosphate; Hydrogen Ion; Isododecanoyl-CoA; Isoheptadecanoyl-CoA; LPA(i-12:0/0:0); NAD; NADH; PA(i-12:0/i-17:0); PG(i-12:0/i-17:0); PGP(i-12:0/i-17:0); Phosphate; Pyrophosphate; Water

Reactions:
1. NADH + Dihydroxyacetone phosphate + Hydrogen Ion => NAD + Glycerol 3-phosphate; enzyme: Glycerol-3-phosphate dehydrogenase [NAD(+)], cytoplasmic (GPD1)
2. Isododecanoyl-CoA + Glycerol 3-phosphate => Coenzyme A + LPA(i-12:0/0:0); enzyme: Glycerol-3-phosphate acyltransferase 1, mitochondrial (GPAM)
3. LPA(i-12:0/0:0) + Isoheptadecanoyl-CoA => Coenzyme A + PA(i-12:0/i-17:0); enzyme: 1-acyl-sn-glycerol-3-phosphate acyltransferase epsilon (AGPAT5)
4. Cytidine triphosphate + PA(i-12:0/i-17:0) => CDP-DG(i-12:0/i-17:0) + Pyrophosphate; enzyme: Phosphatidate cytidylyltransferase 2 (CDS2); EC 2.7.7.41
5. CDP-DG(i-12:0/i-17:0) + Glycerol 3-phosphate => Cytidine monophosphate + PGP(i-12:0/i-17:0); enzyme: CDP-diacylglycerol--glycerol-3-phosphate 3-phosphatidyltransferase, mitochondrial (PGS1); EC 2.7.8.5
6. PGP(i-12:0/i-17:0) + Water => PG(i-12:0/i-17:0) + Phosphate; enzyme: Phosphatidylglycerophosphatase and protein-tyrosine phosphatase 1 (PTPMT1)
7. PG(i-12:0/i-17:0) + CDP-DG(i-14:0/i-12:0) => Cytidine monophosphate + CL(i-12:0/i-17:0/i-14:0/i-12:0); enzyme: Cardiolipin synthase (CRLS1)

Linked pathways:
Glycolysis via Dihydroxyacetone phosphate

References:
PMID 16678169, PMID 21173190, PMID 22409430, PMID 18238778, PMID 16460752, PMID 24549054, PMID 7772607, PMID 14702039, PMID 17974005